lane122s000601_bin.9.p (franciscozorrilla/soil_auxo): Amino Acid Metabolism
Organism: an organism or community that the file does not name
19 reactions and 2 genes.
The model file names no subsystems; reactions are grouped by the subsystem or pathway that their identifiers have in BiGG, VMH, KEGG or MetaCyc, so a group may be only a fragment of its pathway.

1. Aminopeptidase
   Gly asn L + H2O <=> L-Asparagine + Glycine  (cytosol)

2. Aminopeptidase
   Gly asp L + H2O <=> L-Aspartate + Glycine  (cytosol)

3. Aminopeptidase
   Ala L asp L + H2O <=> L-Alanine + L-Aspartate  (cytosol)

4. Aminopeptidase
   H2O + H+ + Met L ala L C8H16N2O3S <=> L-Alanine + L-Methionine  (cytosol)

5. Aminopeptidase
   Ala L glu L + H2O <=> L-Alanine + L-Glutamate  (cytosol)

6. Aminopeptidase
   Gly glu L + H2O <=> L-Glutamate + Glycine  (cytosol)

7. Ornithine transacetylase, EC 2.3.1.35
   N2-Acetyl-L-ornithine + L-Glutamate <=> N-Acetyl-L-glutamate + Ornithine  (cytosol)

8. Aminopeptidase
   Gly pro L C7H12N2O3 + H2O => Glycine + H+ + L-Proline  (cytosol)

9. Carboxyspermidine dehydrogenase, EC 1.5.1.43
   L-Aspartate 4-semialdehyde + H+ + Nicotinamide adenine dinucleotide phosphate - reduced + Putrescine => Carboxyspermidine + H2O + Nicotinamide adenine dinucleotide phosphate  (cytosol)

10. Carboxynorspermidine decarboxylase, EC 4.1.1.96
   Carboxyspermidine + H+ => CO2 + Spermidine  (cytosol)

11. Pyridoxal-5-phosphate synthase
   Glyceraldehyde 3-phosphate + L-Glutamine + Alpha-D-Ribose 5-phosphate => L-Glutamate + 3 H2O + H+ + Phosphate + Pyridoxal 5'-phosphate  (cytosol)
   Genes: NODE_177_length_2569_cov_2_408909_2 and NODE_177_length_2569_cov_2_408909_3

12. 2 oxobutanoyl coa phosphotransacetylation
   2-Methylbutanoyl-CoA + Phosphate => 2 methylbutanoyl p + Coenzyme A  (cytosol)

13. 2 methylbutanoyl p acyl kinase
   2 methylbutanoyl p + ADP => 2 methyl butanoic acid + ATP  (cytosol)

14. 2 methylbutanoic acid transport H symport
   2 methyl butanoic acid [cytosol] + H+ [cytosol] <=> 2 methyl butanoic acid [extracellular space] + H+ [extracellular space]

15. Phospho-threonine phosphatase
   H2O + L-Threonine O-3-phosphate <=> Phosphate + L-Threonine  (cytosol)

16. Shikimate kinase
   ATP + Shikimate => ADP + Shikimate 5-phosphate + H+  (cytosol)

17. Phosphoserine:homoserine phosphotransferase
   L-Homoserine + O-Phospho-L-serine => O-Phospho-L-homoserine + L-Serine  (cytosol)

18. 3-dehydroquinate synthase
   2-Dehydro-3-deoxy-D-arabino-heptonate 7-phosphate => 3-Dehydroquinate + Phosphate  (cytosol)

19. Phenylpyruvate oxidation chemical
   O2 + Phenylpyruvate => Benzaldehyde + H+ + Oxalate  (cytosol)

Genes: NODE_177_length_2569_cov_2_408909_2, NODE_177_length_2569_cov_2_408909_3